AGORA2 Campylobacter jejuni subsp jejuni LMG 9872: ROS detoxification
Organism: Campylobacter jejuni subsp jejuni LMG 9872
3 reactions and 9 genes.

- 2 H+ + 2 superoxide → Hydrogen peroxide + O2 in the cytosol. Superoxide Dismutase (EC 1.15.1.1), encoded by WP_002851662.1 or CJE89_RS02975. KEGG R00275; MetaNetX MNXR104498.
- Hydrogen peroxide + Reduced thioredoxin → 2 H2O + Oxidized thioredoxin in the cytosol. hydrogen peroxide reductase (thioredoxin) (EC 1.11.1.7), encoded by WP_002933832.1 or WP_002856169.1 or WP_002851267.1 or CJE89_RS04270 or WP_002932065.1. MetaNetX MNXR84323.
- 2 Hydrogen peroxide → 2 H2O + O2 in the cytosol. Hydrogen-Peroxide:Hydrogen-Peroxide Oxidoreductase Ec:1.11.1.6, encoded by (CJE89_RS06470 or WP_002932573.1) or (WP_002932573.1 or CJE89_RS06470). MetaNetX MNXR1045.

Genes: WP_002851662.1, CJE89_RS02975, WP_002933832.1, WP_002856169.1, WP_002851267.1, CJE89_RS04270, WP_002932065.1, CJE89_RS06470, WP_002932573.1